Biosynthesis of unsaturated fatty acids in Staphylococcus lugdunensis (strain HKU09-01)
Subsystem of Path2Models BMID000000141211, a genome-scale metabolic model of Staphylococcus lugdunensis (strain HKU09-01). It holds 7 reactions and 8 genes.
The model assigns no subsystems; reactions are grouped by the KEGG pathway of their KEGG reaction, so a group may be only a fragment of its pathway. Arrows are two-way because the pipeline did not curate directions.

- H(+) + NADH(2-) + (2E)-Octadecenoyl-[acp] <-> Octadecanoyl-[acyl-carrier protein] + NAD(+) in the intracellular. R07765 (EC 1.3.1.93), encoded by SLGD_01858.
- H2O + (2E)-Octadecenoyl-[acp] <-> 3-Hydroxyoctadecanoyl-[acp] in the intracellular. R07764 (EC 4.2.1.134), encoded by SLGD_00924.
- H(+) + 3-Oxostearoyl-[acp] + NADPH <-> 3-Hydroxyoctadecanoyl-[acp] + NADP(+) in the intracellular. R07763 (EC 1.1.1.100), encoded by SLGD_00216 or SLGD_00219 or SLGD_00349 or SLGD_01614 or SLGD_01675.
- H(+) + 3-oxooctadecanoyl-CoA(4-) + NADPH <-> 3-hydroxyoctadecanoyl-CoA(4-) + NADP(+) in the intracellular. R07759 (EC 1.1.1.-, 1.1.1.211, 1.1.1.330), encoded by SLGD_00216 or SLGD_00219 or SLGD_00349 or SLGD_01614 or SLGD_01675.
- CO(2) + 3-Oxostearoyl-[acp] + holo-[acyl-carrier protein] <-> carboxyacetyl-[acyl-carrier protein] + palmitoyl-[acyl-carrier protein] in the intracellular. R07762 (EC 2.3.1.179, 2.3.1.199, 2.3.1.41), encoded by SLGD_01881.
- H2O + stearoyl-CoA(4-) <-> H(+) + CoA + stearate in the intracellular. Stearoyl-CoA hydrolase (EC 3.1.2.2, 3.1.2.20), no gene assigned.
- H2O + palmitoyl-CoA <-> H(+) + palmitate + CoA in the intracellular. Palmitoyl-CoA hydrolase (EC 3.1.2.2, 3.1.2.22), no gene assigned.